Biosynthesis of unsaturated fatty acids in Flavobacterium johnsoniae (strain ATCC 17061 / DSM 2064 / UW101)
Subsystem of Path2Models BMID000000140637, a genome-scale metabolic model of Flavobacterium johnsoniae (strain ATCC 17061 / DSM 2064 / UW101). It holds 10 reactions and 12 genes.
The model assigns no subsystems; reactions are grouped by the KEGG pathway of their KEGG reaction, so a group may be only a fragment of its pathway. Arrows are two-way because the pipeline did not curate directions.

1. R07764 (MNXR148_i), EC 4.2.1.134
   H2O + (2E)-Octadecenoyl-[acp] <=> 3-Hydroxyoctadecanoyl-[acp]  (intracellular)
   Genes: FJOH_RS19730 [Fjoh_3809]

2. R07763 (MNXR192_i), EC 1.1.1.100
   H(+) + 3-Oxostearoyl-[acp] + NADPH <=> 3-Hydroxyoctadecanoyl-[acp] + NADP(+)  (intracellular)
   Genes: fabG [Fjoh_1107] or fabG [Fjoh_2889] or FJOH_RS22975 [Fjoh_4444] or FJOH_RS26015 [Fjoh_5037]

3. R07759 (MNXR60504_i), EC 1.1.1.-, 1.1.1.211, 1.1.1.330
   H(+) + 3-oxooctadecanoyl-CoA(4-) + NADPH <=> 3-hydroxyoctadecanoyl-CoA(4-) + NADP(+)  (intracellular)
   Genes: fabG [Fjoh_1107] or fabG [Fjoh_2889] or FJOH_RS22975 [Fjoh_4444] or FJOH_RS26015 [Fjoh_5037]

4. R07762 (MNXR36453_i), EC 2.3.1.179, 2.3.1.199, 2.3.1.41
   CO(2) + 3-Oxostearoyl-[acp] + holo-[acyl-carrier protein] <=> carboxyacetyl-[acyl-carrier protein] + palmitoyl-[acyl-carrier protein]  (intracellular)
   Genes: fabF [Fjoh_1138] or FJOH_RS05665 [Fjoh_1088] or FJOH_RS05755 [Fjoh_1106]

5. R07765 (MNXR1839_i), EC 1.3.1.93
   H(+) + NADH(2-) + (2E)-Octadecenoyl-[acp] <=> Octadecanoyl-[acyl-carrier protein] + NAD(+)  (intracellular)
   Genes: FJOH_RS12425 [Fjoh_2390]

6. R07950 (MNXR60587_i), EC 1.3.3.6
   FAD + (6Z,9Z,12Z,15Z,18Z)-Tetracosapentaenoyl-CoA <=> FADH2 + (2E,6Z,9Z,12Z,15Z,18Z)-Tetracosahexa-2,6,9,12,15,18-enoyl-CoA  (intracellular)
   Genes: FJOH_RS17570 [Fjoh_3394]

7. R07934 (MNXR60578_i), EC 1.3.3.6
   FAD + (6Z,9Z,12Z,15Z,18Z,21Z)-Tetracosahexaenoyl-CoA <=> FADH2 + (2E,6Z,9Z,12Z,15Z,18Z,21Z)-Tetracosahepta-2,6,9,12,15,18,21-enoyl- CoA  (intracellular)
   Genes: FJOH_RS17570 [Fjoh_3394]

8. Palmitoyl-CoA hydrolase (MNXR1988_i), EC 3.1.2.2, 3.1.2.22
   H2O + palmitoyl-CoA <=> H(+) + palmitate + CoA  (intracellular)
   Genes: FJOH_RS24420 [Fjoh_4728]

9. Linoleoyl-CoA, hydrogen-donor:oxygen oxidoreductase (MNXR59541_i), EC 1.14.19.3
   2 H2O + gamma-linolenoyl-CoA(4-) + an oxidized electron acceptor <=> AH2 + dioxygen + linoleoyl-CoA(4-)  (intracellular)
   Genes: MetaCyc_GIXN_1783_MONOMER

10. steroyl-CoA,hydrogen-donor:oxygen oxidoreductase (MNXR14994_i), EC 1.14.19.1
   2 H(+) + 2 ferrocytochrome b5 + stearoyl-CoA(4-) + dioxygen <=> 2 ferricytochrome b5 + 2 H2O + oleoyl-CoA(4-)  (intracellular)
   Genes: MetaCyc_GIXN_4677_MONOMER